# Biosynthesis of cofactors - Streptomyces subrutilus (part 2 of 2)
KEGG pathway ssub01240
Organism: Streptomyces subrutilus (Prokaryotes > Bacteria > Actinomycetota > Streptomyces)
The steps and any description are KEGG's general ones. This genome's genes are matched to them by orthology.

Cobalamin biosynthesis, aerobic, uroporphyrinogen III => precorrin 2 => cobyrinate a,c-diamide (module M00925, partly present)
9. Precorrin 8X <=> Hydrogenobyrinate (R05177, EC 5.4.99.61). Catalysed by precorrin-8X/cobalt-precorrin-8 methylmutase: CP968_07835.
10. Hydrogenobyrinate => Hydrogenobyrinate a,c diamide. Hydrogenobyrinate + 2 L-Glutamine + 2 ATP + 2 H2O <=> Hydrogenobyrinate a,c diamide + 2 Orthophosphate + 2 L-Glutamate + 2 ADP (R05224, EC 6.3.5.9). Catalysed by cobyrinic acid a,c-diamide synthase: CP968_25310.
11. Hydrogenobyrinate a,c diamide => Cob(II)yrinate a,c diamide. Hydrogenobyrinate a,c diamide + Cobalt ion + ATP + H2O <=> Cob(II)yrinate a,c diamide + Orthophosphate + ADP + H+ (R05227, EC 6.6.1.2). Catalysed by cobaltochelatase CobN: cobN (CP968_07845).

NAD biosynthesis, tryptophan => quinolinate => NAD (module M00912, partly present)
1. L-Tryptophan => L-Formylkynurenine. L-Tryptophan + Oxygen <=> L-Formylkynurenine (R00678, EC 1.13.11.11). Catalysed by tryptophan 2,3-dioxygenase: CP968_15775, CP968_16630.
2. L-Formylkynurenine => L-Kynurenine. L-Formylkynurenine + H2O <=> Formate + L-Kynurenine (R01959, EC 3.5.1.9). Catalysed by arylformamidase: CP968_16635.
3. L-Kynurenine => 3-Hydroxy-L-kynurenine. Reaction R01960. No gene is listed for this step.
4. 3-Hydroxy-L-kynurenine => 3-Hydroxyanthranilate. 3-Hydroxy-L-kynurenine + H2O <=> 3-Hydroxyanthranilate + L-Alanine (R02668, EC 3.7.1.3). Catalysed by kynureninase: kynU (CP968_15770), kynU (CP968_28035).
5. 3-Hydroxyanthranilate => 2-Amino-3-carboxymuconate semialdehyde. 3-Hydroxyanthranilate + Oxygen <=> 2-Amino-3-carboxymuconate semialdehyde (R02665, EC 1.13.11.6). Catalysed by 3-hydroxyanthranilate 3,4-dioxygenase: CP968_28055.
6. 2-Amino-3-carboxymuconate semialdehyde => Quinolinate. Quinolinate + H2O <=> 2-Amino-3-carboxymuconate semialdehyde (R04293). Non-enzymatic.
7. Quinolinate => Nicotinate D-ribonucleotide. Reaction R03348 (CP968_15115), as in step 3 of module M00115.
8. Nicotinate D-ribonucleotide => Deamino-NAD+. Reaction R03005 (CP968_22250), as in step 4 of module M00115.
9. Deamino-NAD+ => NAD+. Reaction R00189 (CP968_03995), as in step 5 of module M00115. Alternatively: Reaction R00257 (CP968_23490), as in step 5 of module M00115.

De novo pyrimidine biosynthesis, glutamine (+ PRPP) => UMP (module M00051, partly present)
1. L-Glutamine => Carbamoyl phosphate. 2 ATP + L-Glutamine + HCO3- + H2O <=> 2 ADP + Orthophosphate + L-Glutamate + Carbamoyl phosphate (R00575, EC 6.3.5.5). Catalysed by carbamoyl-phosphate synthase large subunit: CP968_27190; carbamoyl-phosphate synthase small subunit: CP968_27185.
2. Carbamoyl phosphate => N-Carbamoyl-L-aspartate. Carbamoyl phosphate + L-Aspartate <=> Orthophosphate + N-Carbamoyl-L-aspartate (R01397, EC 2.1.3.2). Catalysed by aspartate carbamoyltransferase catalytic subunit: CP968_27170.
3. N-Carbamoyl-L-aspartate => (S)-Dihydroorotate. (S)-Dihydroorotate + H2O <=> N-Carbamoyl-L-aspartate (R01993, EC 3.5.2.3). Catalysed by dihydroorotase: CP968_27175.
4. (S)-Dihydroorotate => Orotate. (S)-Dihydroorotate + Quinone <=> Orotate + Hydroquinone (R01868, EC 1.3.5.2). Catalysed by dihydroorotate dehydrogenase: CP968_27195.
5. Orotate + 5-Phospho-alpha-D-ribose 1-diphosphate => Orotidine 5'-phosphate. Orotidine 5'-phosphate + Diphosphate <=> Orotate + 5-Phospho-alpha-D-ribose 1-diphosphate (R01870, EC 2.4.2.10). Catalysed by orotate phosphoribosyltransferase: CP968_15840.
6. Orotidine 5'-phosphate => UMP. Orotidine 5'-phosphate <=> UMP + CO2 (R00965, EC 4.1.1.23). Catalysed by orotidine-5'-phosphate decarboxylase: pyrF (CP968_27200).

Thiamine biosynthesis, prokaryotes, AIR (+ DXP/glycine) => TMP/TPP (module M00895, partly present)
1. Sulfur-carrier protein => Adenylyl-[sulfur-carrier protein]. Reaction R07459. No gene is listed for this step.
2. Adenylyl-[sulfur-carrier protein] => Thiocarboxy-[sulfur-carrier protein]. Reaction R07461. No gene is listed for this step.
3. New starting compound: Glycine => Iminoglycine. Glycine + Oxygen <=> Iminoglycine + Hydrogen peroxide (R07463, EC 1.4.3.19). Catalysed by glycine oxidase: thiO (CP968_24130).
4. 1-Deoxy-D-xylulose 5-phosphate + Iminoglycine + Thiocarboxy-[sulfur-carrier protein] => 2-[(2R,5Z)-2-Carboxy-4-methylthiazol-5(2H)-ylidene]ethyl phosphate. 1-Deoxy-D-xylulose 5-phosphate + Iminoglycine + Thiocarboxy-[sulfur-carrier protein] <=> 2-[(2R,5Z)-2-Carboxy-4-methylthiazol-5(2H)-ylidene]ethyl phosphate + Sulfur-carrier protein + 2 H2O (R10247, EC 2.8.1.10). Catalysed by thiazole synthase: CP968_24120.
5. 2-[(2R,5Z)-2-Carboxy-4-methylthiazol-5(2H)-ylidene]ethyl phosphate => 2-(2-Carboxy-4-methylthiazol-5-yl)ethyl phosphate. Reaction R09977. No gene is listed for this step.
6. New starting compound: Aminoimidazole ribotide => 4-Amino-2-methyl-5-(phosphooxymethyl)pyrimidine. Aminoimidazole ribotide + S-Adenosyl-L-methionine <=> 4-Amino-2-methyl-5-(phosphooxymethyl)pyrimidine + 5'-Deoxyadenosine + L-Methionine + Formate + CO (R03472, EC 4.1.99.17). Catalysed by phosphomethylpyrimidine synthase: thiC (CP968_17225).
7. 4-Amino-2-methyl-5-(phosphooxymethyl)pyrimidine => 4-Amino-5-hydroxymethyl-2-methylpyrimidine diphosphate. ATP + 4-Amino-2-methyl-5-(phosphooxymethyl)pyrimidine <=> ADP + 4-Amino-5-hydroxymethyl-2-methylpyrimidine diphosphate (R04509, EC 2.7.4.7). Catalysed by hydroxymethylpyrimidine/phosphomethylpyrimidine kinase: thiD (CP968_09920).
8. 4-Amino-5-hydroxymethyl-2-methylpyrimidine diphosphate + 2-(2-Carboxy-4-methylthiazol-5-yl)ethyl phosphate => Thiamin monophosphate. 4-Amino-5-hydroxymethyl-2-methylpyrimidine diphosphate + 2-(2-Carboxy-4-methylthiazol-5-yl)ethyl phosphate <=> Thiamin monophosphate + Diphosphate + CO2 (R10712, EC 2.5.1.3). Catalysed by thiamine-phosphate pyrophosphorylase: CP968_24145.
9. Thiamin monophosphate => Thiamin diphosphate. ATP + Thiamin monophosphate <=> ADP + Thiamin diphosphate (R00617, EC 2.7.4.16). Catalysed by thiamine-monophosphate kinase: CP968_09925.

Molybdenum cofactor biosynthesis, GTP => molybdenum cofactor (module M00880, partly present)
1. GTP => (8S)-3',8-Cyclo-7,8-dihydroguanosine 5'-triphosphate. GTP + S-Adenosyl-L-methionine + Reduced acceptor <=> (8S)-3',8-Cyclo-7,8-dihydroguanosine 5'-triphosphate + 5'-Deoxyadenosine + L-Methionine + Acceptor (R09394, EC 4.1.99.22). Catalysed by GTP 3',8-cyclase: moaA (CP968_25480).
2. (8S)-3',8-Cyclo-7,8-dihydroguanosine 5'-triphosphate => Precursor Z. (8S)-3',8-Cyclo-7,8-dihydroguanosine 5'-triphosphate + H2O <=> Precursor Z + Diphosphate (R11372, EC 4.6.1.17). Catalysed by cyclic pyranopterin monophosphate synthase: moaC (CP968_19735).
3. Precursor Z => Molybdopterin. Precursor Z + 2 Thiocarboxy-[sulfur-carrier protein] <=> Molybdopterin + 2 Sulfur-carrier protein (R09395, EC 2.8.1.12). Catalysed by molybdopterin synthase catalytic subunit: CP968_11830.
4. Molybdopterin => Adenylated molybdopterin. Reaction R09726. No gene is listed for this step.
5. Adenylated molybdopterin => Molybdoenzyme molybdenum cofactor. Adenylated molybdopterin + Molybdate <=> Molybdoenzyme molybdenum cofactor + AMP + H2O (R09735, EC 2.10.1.1). Catalysed by molybdopterin molybdotransferase: CP968_19730.

C1-unit interconversion, prokaryotes (module M00140, partly present)
1. Tetrahydrofolate => 5,10-Methylenetetrahydrofolate. 5,10-Methylenetetrahydrofolate + Glycine + H2O <=> Tetrahydrofolate + L-Serine (R00945, EC 2.1.2.1). Catalysed by glycine hydroxymethyltransferase: CP968_10430, CP968_10980, CP968_13330, CP968_32275.
2. 5,10-Methylenetetrahydrofolate <=> 5,10-Methenyltetrahydrofolate. 5,10-Methylenetetrahydrofolate + NADP+ <=> 5,10-Methenyltetrahydrofolate + NADPH (R01220, EC 1.5.1.5). Catalysed by methylenetetrahydrofolate dehydrogenase (NADP+) / methenyltetrahydrofolate cyclohydrolase: CP968_06835, CP968_13455.
3. 5,10-Methenyltetrahydrofolate <=> 10-Formyltetrahydrofolate. 5,10-Methenyltetrahydrofolate + H2O <=> 10-Formyltetrahydrofolate + H+ (R01655, EC 3.5.4.9). Catalysed by methylenetetrahydrofolate dehydrogenase (NADP+) / methenyltetrahydrofolate cyclohydrolase: CP968_06835, CP968_13455.
4. 10-Formyltetrahydrofolate => Tetrahydrofolate. Reaction R00943. No gene is listed for this step.

Further reactions
- Cobalt-sirohydrochlorin => Cobalt-factor III. Cobalt-sirohydrochlorin + S-Adenosyl-L-methionine <=> Cobalt-factor III + S-Adenosyl-L-homocysteine (R05808, EC 2.1.1.151). Catalysed by precorrin-2 C20-methyltransferase / precorrin-3B C17-methyltransferase: CP968_07830.
- Cobalt-precorrin 4 => Cobalt-precorrin 5A. Cobalt-precorrin 4 + S-Adenosyl-L-methionine <=> Cobalt-precorrin 5A + S-Adenosyl-L-homocysteine (R05810, EC 2.1.1.271). Catalysed by precorrin-4/cobalt-precorrin-4 C11-methyltransferase: cobM.
- Cobalt-precorrin 6 => Cobalt-dihydro-precorrin 6. Cobalt-precorrin 6 + NADH + H+ <=> Cobalt-dihydro-precorrin 6 + NAD+ (R05812, EC 1.3.1.106). Catalysed by precorrin-6A/cobalt-precorrin-6A reductase: CP968_07825.
- Cobalt-dihydro-precorrin 6 => Cobalt-precorrin 7. Cobalt-dihydro-precorrin 6 + S-Adenosyl-L-methionine <=> Cobalt-precorrin 7 + S-Adenosyl-L-homocysteine + CO2 (R07774, EC 2.1.1.196). Catalysed by precorrin-6B C5,15-methyltransferase / cobalt-precorrin-6B C5,C15-methyltransferase: cbiE.
- Cobalt-precorrin 7 => Cobalt-precorrin 8. Cobalt-precorrin 7 + S-Adenosyl-L-methionine <=> Cobalt-precorrin 8 + S-Adenosyl-L-homocysteine (R07775, EC 2.1.1.289). Catalysed by precorrin-6B C5,15-methyltransferase / cobalt-precorrin-6B C5,C15-methyltransferase: cbiE.
- Cobalt-precorrin 8 <=> Cobyrinate (R05814, EC 5.4.99.60). Catalysed by precorrin-8X/cobalt-precorrin-8 methylmutase: CP968_07835.
- Cobyrinate => Cob(II)yrinate a,c diamide. Cobyrinate + 2 L-Glutamine + 2 ATP + 2 H2O <=> Cob(II)yrinate a,c diamide + 2 L-Glutamate + 2 ADP + 2 Orthophosphate (R05815, EC 6.3.5.11). Catalysed by cobyrinic acid a,c-diamide synthase: CP968_25310.
- Malonyl-[acp] methyl ester => 3-Ketoglutaryl-[acp] methyl ester. Malonyl-[acp] methyl ester + Malonyl-[acyl-carrier protein] <=> 3-Ketoglutaryl-[acp] methyl ester + CO2 + Acyl-carrier protein (R10115, EC 2.3.1.179). Catalysed by 3-oxoacyl-[acyl-carrier-protein] synthase II: CP968_00555, CP968_16705, CP968_22870.
- 3-Ketoglutaryl-[acp] methyl ester => 3-Hydroxyglutaryl-[acp] methyl ester. 3-Ketoglutaryl-[acp] methyl ester + NADPH + H+ <=> 3-Hydroxyglutaryl-[acp] methyl ester + NADP+ (R10116, EC 1.1.1.100). Catalysed by 3-oxoacyl-[acyl-carrier protein] reductase: CP968_00570, CP968_09205, fabG (CP968_16715), CP968_24625, CP968_25405, fabG (CP968_25515), CP968_27880.
- Glutaryl-[acp] methyl ester => 3-Ketopimeloyl-[acp] methyl ester. Glutaryl-[acp] methyl ester + Malonyl-[acyl-carrier protein] <=> 3-Ketopimeloyl-[acp] methyl ester + CO2 + Acyl-carrier protein (R10119, EC 2.3.1.179). Catalysed by 3-oxoacyl-[acyl-carrier-protein] synthase II: CP968_00555, CP968_16705, CP968_22870.
- 3-Ketopimeloyl-[acp] methyl ester => 3-Hydroxypimeloyl-[acp] methyl ester. 3-Ketopimeloyl-[acp] methyl ester + NADPH + H+ <=> 3-Hydroxypimeloyl-[acp] methyl ester + NADP+ (R10120, EC 1.1.1.100). Catalysed by 3-oxoacyl-[acyl-carrier protein] reductase: CP968_00570, CP968_09205, fabG, CP968_24625, CP968_25405, CP968_27880.
- Demethylmenaquinol => Menaquinol. Demethylmenaquinol + S-Adenosyl-L-methionine <=> Menaquinol + S-Adenosyl-L-homocysteine (R09736, EC 2.1.1.163). Catalysed by demethylmenaquinone methyltransferase / 2-methoxy-6-polyprenyl-1,4-benzoquinol methylase: CP968_14545.
- 4-Hydroxybenzoate + all-trans-Polyprenyl diphosphate => 4-Hydroxy-3-polyprenylbenzoate. all-trans-Polyprenyl diphosphate + 4-Hydroxybenzoate <=> 4-Hydroxy-3-polyprenylbenzoate + Diphosphate (R05000, EC 2.5.1.39). Catalysed by 4-hydroxybenzoate polyprenyltransferase: CP968_14655.
- 4-Hydroxy-3-polyprenylbenzoate => 2-Polyprenylphenol. 2-Polyprenylphenol + CO2 <=> 4-Hydroxy-3-polyprenylbenzoate (R04985, EC 4.1.1.98). Catalysed by 4-hydroxy-3-polyprenylbenzoate decarboxylase: CP968_14665; flavin prenyltransferase: CP968_14650.
- 2-Methoxy-6-all-trans-polyprenyl-1,4-benzoquinol => 5-Methoxy-2-methyl-3-(all-trans-polyprenyl)benzene-1,4-diol. S-Adenosyl-L-methionine + 2-Methoxy-6-all-trans-polyprenyl-1,4-benzoquinol <=> S-Adenosyl-L-homocysteine + 5-Methoxy-2-methyl-3-(all-trans-polyprenyl)benzene-1,4-diol (R09737, EC 2.1.1.201). Catalysed by demethylmenaquinone methyltransferase / 2-methoxy-6-polyprenyl-1,4-benzoquinol methylase: CP968_14545.
- D-Fructose 6-phosphate => D-Mannose 6-phosphate. D-Mannose 6-phosphate <=> D-Fructose 6-phosphate (R00772, EC 5.3.1.8). Catalysed by mannose-6-phosphate isomerase: manA (CP968_20355).
- D-Mannose 1-phosphate => GDP-mannose. GTP + D-Mannose 1-phosphate <=> Diphosphate + GDP-mannose (R00885, EC 2.7.7.13). Catalysed by mannose-1-phosphate guanylyltransferase: CP968_20240.
- 7,8-Dihydroneopterin => 6-(Hydroxymethyl)-7,8-dihydropterin. 7,8-Dihydroneopterin <=> Glycolaldehyde + 6-(Hydroxymethyl)-7,8-dihydropterin (R03504, EC 4.1.2.25). Catalysed by 7,8-dihydroneopterin aldolase/epimerase/oxygenase: folB (CP968_15230).
- 6-(Hydroxymethyl)-7,8-dihydropterin => Dihydropteroate. 6-(Hydroxymethyl)-7,8-dihydropterin + 4-Aminobenzoate <=> Dihydropteroate + H2O (R03066, EC 2.5.1.15). Catalysed by dihydropteroate synthase: folP (CP968_15220).
- 6-Hydroxymethyl-7,8-dihydropterin diphosphate => Dihydropteroate. 6-Hydroxymethyl-7,8-dihydropterin diphosphate + 4-Aminobenzoate <=> Diphosphate + Dihydropteroate (R03067, EC 2.5.1.15). Catalysed by dihydropteroate synthase: folP.
- Dihydropteroate => Dihydrofolate. ATP + Dihydropteroate + L-Glutamate <=> ADP + Orthophosphate + Dihydrofolate (R02237, EC 6.3.2.12, 6.3.2.17). Catalysed by dihydrofolate synthase / folylpolyglutamate synthase: CP968_22110.
- D-Glucose 1-phosphate => UDP-glucose. UTP + D-Glucose 1-phosphate <=> Diphosphate + UDP-glucose (R00289, EC 2.7.7.9). Catalysed by UTP--glucose-1-phosphate uridylyltransferase: galU (CP968_19725).
- UDP-glucose => UDP-glucuronate. UDP-glucose + H2O + 2 NAD+ <=> UDP-glucuronate + 2 NADH + 2 H+ (R00286, EC 1.1.1.22). Catalysed by UDPglucose 6-dehydrogenase: CP968_20230.
- 2-Oxo-3-hydroxy-4-phosphobutanoate <=> O-Phospho-4-hydroxy-L-threonine. O-Phospho-4-hydroxy-L-threonine + 2-Oxoglutarate <=> 2-Oxo-3-hydroxy-4-phosphobutanoate + L-Glutamate (R05085, EC 2.6.1.52). Catalysed by phosphoserine aminotransferase: serC (CP968_18935).
- Pyridoxine phosphate => Pyridoxal phosphate. Pyridoxine phosphate + Oxygen <=> Hydrogen peroxide + Pyridoxal phosphate (R00278, EC 1.4.3.5). Catalysed by pyridoxamine 5'-phosphate oxidase: pdxH (CP968_18990), CP968_19150.
- (2S)-2-Phospholactate => (2S)-Lactyl-2-diphospho-5'-guanosine. (2S)-2-Phospholactate + GTP <=> (2S)-Lactyl-2-diphospho-5'-guanosine + Diphosphate (R09397, EC 2.7.7.68). Catalysed by 2-phospho-L-lactate/phosphoenolpyruvate guanylyltransferase: cofC (CP968_09955).
- (2S)-Lactyl-2-diphospho-5'-guanosine + 7,8-Didemethyl-8-hydroxy-5-deazariboflavin => Coenzyme F420-0. 7,8-Didemethyl-8-hydroxy-5-deazariboflavin + (2S)-Lactyl-2-diphospho-5'-guanosine <=> Coenzyme F420-0 + GMP (R09398, EC 2.7.8.28). Catalysed by LPPG:FO 2-phospho-L-lactate transferase: CP968_20300.
- 3-Aminopropanal => beta-Alanine. 3-Aminopropanal + NAD+ + H2O <=> beta-Alanine + NADH + H+ (R00904, EC 1.2.1.3). Catalysed by aldehyde dehydrogenase (NAD+): CP968_02960, CP968_13080, CP968_15310, CP968_23155, CP968_26075, CP968_27935, CP968_32190.
- 8-Amino-7-(carboxyamino)nonanoate => Dethiobiotin. 8-Amino-7-(carboxyamino)nonanoate + ATP <=> Dethiobiotin + ADP + Orthophosphate (R12934, EC 6.3.3.3). Catalysed by dethiobiotin synthetase: bioD.
- L-Glutamate => gamma-L-Glutamyl-L-cysteine. ATP + L-Glutamate + L-Cysteine <=> ADP + Orthophosphate + gamma-L-Glutamyl-L-cysteine (R00894, EC 6.3.2.2). Catalysed by glutamate---cysteine ligase: egtA (CP968_05385).
- D-Ribose 5-phosphate + D-Glyceraldehyde 3-phosphate + L-Glutamine => Pyridoxal phosphate. D-Ribose 5-phosphate + D-Glyceraldehyde 3-phosphate + L-Glutamine <=> Pyridoxal phosphate + L-Glutamate + 3 H2O + Orthophosphate (R10089, EC 4.3.3.6). Catalysed by pyridoxal 5'-phosphate synthase pdxS subunit: pdxS (CP968_26970); pyridoxal 5'-phosphate synthase pdxT subunit: pdxT (CP968_26975).
- 7,8-Dihydroneopterin 3'-triphosphate => 7,8-Dihydroneopterin. 7,8-Dihydroneopterin 3'-triphosphate + 3 H2O <=> 7,8-Dihydroneopterin + 3 Orthophosphate (R04620, EC 3.1.3.1). Catalysed by alkaline phosphatase D: CP968_24375, CP968_28210.
- Chorismate => 4-Amino-4-deoxychorismate. Chorismate + L-Glutamine <=> 4-Amino-4-deoxychorismate + L-Glutamate (R01716, EC 2.6.1.85). Catalysed by para-aminobenzoate synthetase component II: CP968_16870; para-aminobenzoate synthetase component I: CP968_26840.
- Phylloquinone => Phylloquinol. Phylloquinone + NADH + H+ <=> Phylloquinol + NAD+ (R03816, EC 1.6.5.2). Catalysed by NAD(P)H dehydrogenase (quinone): CP968_09860, CP968_15805; NAD(P)H dehydrogenase (quinone): CP968_14390.
- Heme => Heme O. Heme + H2O + trans,trans-Farnesyl diphosphate <=> Heme O + Diphosphate (R07411, EC 2.5.1.141). Catalysed by heme o synthase: CP968_25110.
- GTP => 7,8-Dihydroneopterin 3'-triphosphate. GTP + H2O <=> 7,8-Dihydroneopterin 3'-triphosphate + Formate (R00424, EC 3.5.4.16). Catalysed by GTP cyclohydrolase IA: folE (CP968_15245).
- 4-Methyl-5-(2-phosphooxyethyl)thiazole + 4-Amino-5-hydroxymethyl-2-methylpyrimidine diphosphate => Thiamin monophosphate. 4-Amino-5-hydroxymethyl-2-methylpyrimidine diphosphate + 4-Methyl-5-(2-phosphooxyethyl)thiazole <=> Diphosphate + Thiamin monophosphate (R03223, EC 2.5.1.3). Catalysed by thiamine-phosphate pyrophosphorylase: CP968_24145.
- Menaquinone => Menaquinol. Menaquinone + H+ + NADH <=> Menaquinol + NAD+ (R02964, EC 1.6.5.2). Catalysed by NAD(P)H dehydrogenase (quinone): CP968_09860, CP968_15805; NAD(P)H dehydrogenase (quinone): CP968_14390.
- NAD+ => NADP+. ATP + NAD+ <=> ADP + NADP+ (R00104, EC 2.7.1.23). Catalysed by NAD+ kinase: CP968_25695.
- Tetrahydrofolate <=> THF-L-glutamate. ATP + Tetrahydrofolate + L-Glutamate <=> ADP + Orthophosphate + THF-L-glutamate (R00942, EC 6.3.2.17). Catalysed by dihydrofolate synthase / folylpolyglutamate synthase: CP968_22110.
- 4-Amino-5-hydroxymethyl-2-methylpyrimidine => 4-Amino-2-methyl-5-(phosphooxymethyl)pyrimidine. ATP + 4-Amino-5-hydroxymethyl-2-methylpyrimidine <=> ADP + 4-Amino-2-methyl-5-(phosphooxymethyl)pyrimidine (R03471, EC 2.7.1.49). Catalysed by hydroxymethylpyrimidine/phosphomethylpyrimidine kinase: thiD.
- Enzyme N6-(dihydrolipoyl)lysine <=> Enzyme N6-(lipoyl)lysine. Enzyme N6-(dihydrolipoyl)lysine + NAD+ <=> Enzyme N6-(lipoyl)lysine + NADH + H+ (R07618, EC 1.8.1.4). Catalysed by dihydrolipoyl dehydrogenase: lpdA (CP968_23780).
- L-Methionine => S-Adenosyl-L-methionine. Orthophosphate + Diphosphate + S-Adenosyl-L-methionine <=> ATP + L-Methionine + H2O (R00177, EC 2.5.1.6). Catalysed by S-adenosylmethionine synthetase: CP968_00465, CP968_05155, CP968_27225.
- Nicotinamide => Nicotinate. Nicotinamide + H2O <=> Nicotinate + Ammonia (R01268, EC 3.5.1.19). Catalysed by nicotinamidase/pyrazinamidase: CP968_20830.
- Nicotinate => Nicotinate D-ribonucleotide. Nicotinate D-ribonucleotide + Diphosphate + ADP + Orthophosphate <=> Nicotinate + 5-Phospho-alpha-D-ribose 1-diphosphate + ATP + H2O + H+ (R01724, EC 6.3.4.21). Catalysed by nicotinate phosphoribosyltransferase: CP968_20835.
- Cob(I)alamin => Cobamide coenzyme. ATP + Cob(I)alamin <=> Triphosphate + Cobamide coenzyme (R01492, EC 2.5.1.17). Catalysed by cob(I)alamin adenosyltransferase: CP968_10855; cob(I)alamin adenosyltransferase: cobO.
- 3-(4-Hydroxyphenyl)pyruvate => Homogentisate. 3-(4-Hydroxyphenyl)pyruvate + Oxygen <=> Homogentisate + CO2 (R02521, EC 1.13.11.27). Catalysed by 4-hydroxyphenylpyruvate dioxygenase: hppD (CP968_20780).
- L-Cysteine => [Enzyme]-S-sulfanylcysteine. [Enzyme]-cysteine + L-Cysteine <=> [Enzyme]-S-sulfanylcysteine + L-Alanine (R07460, EC 2.8.1.7). Catalysed by cysteine desulfurase: CP968_10365, CP968_23910.
- THF-polyglutamate <=> THF-polyglutamate. ATP + THF-polyglutamate(n) + L-Glutamate <=> ADP + Orthophosphate + THF-polyglutamate(n+1) (R04241, EC 6.3.2.17). Catalysed by dihydrofolate synthase / folylpolyglutamate synthase: CP968_22110.

Other genes on the map
- folK (CP968_15235): 2-amino-4-hydroxy-6-hydroxymethyldihydropteridine diphosphokinase [K00950; EC 2.7.6.3]

Modules complete in this genome
- Riboflavin biosynthesis, plants and bacteria, GTP => riboflavin/FMN/FAD (M00125)
- Adenine ribonucleotide biosynthesis, IMP => ADP,ATP (M00049)
- Pyrimidine ribonucleotide biosynthesis, UMP => UDP/UTP,CDP/CTP (M00052)
- NAD biosynthesis, aspartate => quinolinate => NAD (M00115)
- Pantothenate biosynthesis, valine/L-aspartate => pantothenate (M00119)
- Coenzyme A biosynthesis, pantothenate => CoA (M00120)
- Heme biosynthesis, plants and bacteria, glutamate => heme (M00121)
- Cobalamin biosynthesis, cobyrinate a,c-diamide => cobalamin (M00122)
- Biotin biosynthesis, pimeloyl-ACP/CoA => biotin (M00123)
- Siroheme biosynthesis, glutamyl-tRNA => siroheme (M00846)
- Lipoic acid biosynthesis, plants and bacteria, octanoyl-ACP => dihydrolipoyl-E2/H (M00881)
- Heme biosynthesis, bacteria, glutamyl-tRNA => coproporphyrin III => heme (M00926)
- Pyridoxal phosphate biosynthesis, R5P + glyceraldehyde-3P + glutamine => pyridoxal-P (M00916)
- Menaquinone biosynthesis, futalosine pathway (M00930)
